One subsystem of AGORA2 Helicobacter pylori GAM270ASi, a genome-scale metabolic model of Helicobacter pylori GAM270ASi, version 2.01: 8 reactions and 7 genes.
Reactions are grouped by the subsystem they have in other AGORA2 strains.

1. 8-amino-7-oxononanoate synthase, EC 2.3.1.47
   L-alanine + proton + Pimeloyl-CoA <=> 8-Amino-7-oxononanoate + Carbon dioxide + Coenzyme A  (cytoplasm)

2. adenosylmethionine-8-amino-7-oxononanoate transaminase, EC 2.6.1.62
   8-Amino-7-oxononanoate + S-Adenosyl-L-methionine <=> S-Adenosyl-4-methylthio-2-oxobutanoate + 7,8-Diaminononanoate  (cytoplasm)
   Genes: 1159051.3.345.peg

3. dethiobiotin synthase, EC 6.3.3.3
   ATP + Carbon dioxide + 7,8-Diaminononanoate => ADP + Dethiobiotin + 3 proton + hydrogenphosphate  (cytoplasm)
   Genes: 1159051.3.568.peg

4. Biotin synthase, EC 2.8.1.6
   S-Adenosyl-L-methionine + Dethiobiotin + Sulfur => Biotin + 5-Deoxyadenosine + proton + L-methionine  (cytoplasm)
   Genes: 1159051.3.160.peg

5. Biotin sulfoxide reductase, EC 1.-.-.-
   d-biotin d-sulfoxide + proton + Nicotinamide adenine dinucleotide - reduced => Biotin + Water + Nicotinamide adenine dinucleotide  (cytoplasm)
   Genes: HMPREF1423_RS08145

6. Biotin sulfoxide reductase, EC 1.-.-.-
   d-biotin d-sulfoxide + proton + Nicotinamide adenine dinucleotide phosphate - reduced => Biotin + Water + Nicotinamide adenine dinucleotide phosphate  (cytoplasm)
   Genes: HMPREF1423_RS08145

7. biotin-carboxyl-carrier-protein:carbon-dioxide ligase (ADP-forming)
   Holocarboxylase (biotin covalent bound to Lys residue of apoC) + ATP + Bicarbonate => ADP + Carboxybiotin-carboxyl-carrier protein + proton + hydrogenphosphate  (cytoplasm)
   Genes: unknown gene and HMPREF1423_RS10005 and HMPREF1423_RS10000 and unknown gene

8. Malonyl-CoA methyltransferase BioC, EC 2.1.1.197
   S-Adenosyl-L-methionine + Malonyl-CoA => S-Adenosyl-L-homocysteine + Malonyl-CoA methyl ester  (cytoplasm)
   Genes: 1159051.3.856_2.peg

Subsystem: Biotin metabolism